SRR9220787.asm1 (Gibbons-Lab/2021_microbiome_course_data): Transport (part 2 of 2)
Organism: an organism or community that the file does not name
229 reactions and 246 genes.
The model file names no subsystems; reactions are grouped by the subsystem or pathway that their identifiers have in BiGG, VMH, KEGG or MetaCyc, so a group may be only a fragment of its pathway.

- L-Leucine [periplasm] + Sodium [periplasm] <-> L-Leucine [cytosol] + Sodium [cytosol]. L-leucine transport in via sodium symport, encoded by k141_170_103.
- H+ [extracellular space] + L-Leucine [extracellular space] -> H+ [cytosol] + L-Leucine [cytosol]. L leucine reversible transport via proton symport, encoded by k141_170_103.
- H+ [extracellular space] + Lipoate [extracellular space] -> H+ [cytosol] + Lipoate [cytosol]. Lipoate transport via proton symport, encoded by k141_46_156.
- ATP [cytosol] + H2O [cytosol] + Laminaribiose [extracellular space] -> ADP [cytosol] + H+ [cytosol] + Laminaribiose [cytosol] + Phosphate [cytosol]. Laminoribiose transport via ABC-transporter, encoded by (k141_157_44 and k141_162_31) or (k141_121_104 and k141_121_105 and k141_121_106).
- ATP [cytosol] + H2O [cytosol] + Lysine-glutamine-glycine tripeptide [extracellular space] -> ADP [cytosol] + H+ [cytosol] + Lysine-glutamine-glycine tripeptide [cytosol] + Phosphate [cytosol]. Tripeptide transport, encoded by k141_75_81.
- H+ [extracellular space] + L-Lysine [cytosol] -> H+ [cytosol] + L-Lysine [extracellular space]. L lysine transport out via proton antiport reversible, encoded by k141_139_84 or k141_85_57.
- ATP [cytosol] + H2O [cytosol] + Maltoheptaose [extracellular space] -> ADP [cytosol] + H+ [cytosol] + Maltoheptaose [cytosol] + Phosphate [cytosol]. MALTHPabc, encoded by k141_121_106 and k141_59_34.
- ATP [cytosol] + H2O [cytosol] + Maltohexaose [extracellular space] -> ADP [cytosol] + H+ [cytosol] + Maltohexaose [cytosol] + Phosphate [cytosol]. Maltohexaose transport via ABC system, encoded by k141_121_105 and k141_121_106 and k141_59_34.
- ATP [cytosol] + H2O [cytosol] + Maltotriose [extracellular space] -> ADP [cytosol] + H+ [cytosol] + Maltotriose [cytosol] + Phosphate [cytosol]. Maltotriose transport via ABC system (EC 3.6.3), encoded by (k141_121_104 and k141_121_106) or (k141_121_104 and k141_121_105 and k141_121_106) or (k141_121_105 and k141_121_106 and k141_59_34).
- ATP [cytosol] + H2O [cytosol] + Maltose [extracellular space] -> ADP [cytosol] + H+ [cytosol] + Maltose [cytosol] + Phosphate [cytosol]. Maltose transport via ABC system (EC 3.6.3.19), encoded by k141_121_106 or k141_59_33 or k141_59_34 or (k141_121_104 and k141_121_106) or (k141_121_105 and k141_121_106) or (k141_121_105 and k141_59_33) or (k141_121_106 and k141_59_34) or (k141_121_104 and k141_121_105 and k141_121_106) or (k141_121_106 and k141_59_32 and k141_59_34).
- Maltose [extracellular space] + Phosphoenolpyruvate [cytosol] -> Maltose 6'-phosphate [cytosol] + Pyruvate [cytosol]. Maltose transport via PEP:Pyr PTS, encoded by (k141_142_143 and k141_76_26) or (k141_142_144 and k141_75_95) or (k141_142_143 and k141_169_13 and k141_9_52).
- H+ [extracellular space] + L-Malate [extracellular space] -> H+ [cytosol] + L-Malate [cytosol]. L malate reversible transport via proton symport, encoded by k141_185_66 or k141_26_243 or k141_39_12 or k141_70_211.
- L-Malate [extracellular space] + Sodium [extracellular space] -> L-Malate [cytosol] + Sodium [cytosol]. Namalate symporter, encoded by k141_185_66.
- L-Malate [extracellular space] + Sodium [extracellular space] -> L-Malate [periplasm] + Sodium [periplasm]. Na+/malate symporter, encoded by k141_70_211.
- D-Mannose [extracellular space] + Phosphoenolpyruvate [cytosol] -> D-Mannose 6-phosphate [cytosol] + Pyruvate [cytosol]. D-mannose transport via PEP:Pyr PTS, encoded by k141_86_167 or (k141_142_143 and k141_155_119) or (k141_142_143 and k141_163_81) or (k141_142_143 and k141_163_82) or (k141_142_143 and k141_163_83) or (k141_163_81 and k141_86_165) or (k141_72_21 and k141_72_22) or (k141_121_120 and k141_163_81 and k141_86_164) or (k141_121_121 and k141_163_81 and k141_86_165) or (k141_142_143 and k141_155_119 and k141_9_52) or (k141_72_21 and k141_72_22 and k141_86_231) or (k141_121_121 and k141_163_81 and k141_163_83 and k141_86_165).
- ATP [cytosol] + H2O [cytosol] + Melibiose [extracellular space] -> ADP [cytosol] + H+ [cytosol] + Melibiose [cytosol] + Phosphate [cytosol]. Melibiose transport via ABC system (import), encoded by k141_121_104 and k141_121_105 and k141_121_106.
- ATP [cytosol] + H2O [cytosol] + D-Methionine [extracellular space] -> ADP [cytosol] + H+ [cytosol] + D-Methionine [cytosol] + Phosphate [cytosol]. D-methionine transport via ABC system, encoded by (k141_130_59 and k141_130_60) or (k141_130_58 and k141_130_59 and k141_130_60) or (k141_130_59 and k141_130_60 and k141_144_10) or (k141_142_55 and k141_173_14 and k141_173_15).
- ATP [cytosol] + H2O [cytosol] + L-Methionine Sulfoxide [extracellular space] -> ADP [cytosol] + H+ [cytosol] + L-Methionine Sulfoxide [cytosol] + Phosphate [cytosol]. L-Methionine S-oxide transport via ABC system, encoded by k141_130_59 or (k141_130_58 and k141_130_59).
- ATP [cytosol] + H2O [cytosol] + L-methionine-R-sulfoxide [extracellular space] -> ADP [cytosol] + H+ [cytosol] + L-methionine-R-sulfoxide [cytosol] + Phosphate [cytosol]. L-Methionine R-oxide transport via ABC system, encoded by k141_130_59 or (k141_130_58 and k141_130_59).
- ATP [cytosol] + H2O [cytosol] + L methionine R oxide [extracellular space] -> ADP [cytosol] + H+ [cytosol] + L methionine R oxide [cytosol] + Phosphate [cytosol]. L methionine R oxide transport via ABC system, encoded by (k141_130_58 and k141_130_59 and k141_130_60) or (k141_142_55 and k141_173_14 and k141_173_15).
- ATP [cytosol] + H2O [cytosol] + L Methionine S oxide [extracellular space] -> ADP [cytosol] + H+ [cytosol] + L Methionine S oxide [cytosol] + Phosphate [cytosol]. L methionine S oxide transport via ABC system, encoded by (k141_130_58 and k141_130_59 and k141_130_60) or (k141_142_55 and k141_173_14 and k141_173_15).
- ATP [cytosol] + H2O [cytosol] + L-Methionine [extracellular space] -> ADP [cytosol] + H+ [cytosol] + L-Methionine [cytosol] + Phosphate [cytosol]. L-methionine transport via ABC system, encoded by k141_130_59 or k141_173_14 or k141_173_15 or k141_41_86 or k141_70_171 or (k141_130_58 and k141_130_59) or (k141_130_59 and k141_130_60) or (k141_130_58 and k141_130_59 and k141_130_60) or (k141_130_59 and k141_130_60 and k141_144_10) or (k141_142_55 and k141_173_14 and k141_173_15).
- D-Mannitol [extracellular space] + Phosphoenolpyruvate [cytosol] -> D-Mannitol 1-phosphate [cytosol] + Pyruvate [cytosol]. Mannitol transport via PEP:Pyr PTS, encoded by (k141_142_143 and k141_56_3) or (k141_155_121 and k141_56_3).
- ATP [cytosol] + H2O [cytosol] + Methanesulfonate [extracellular space] -> ADP [cytosol] + H+ [cytosol] + Methanesulfonate [cytosol] + Phosphate [cytosol]. Methanesulfonate transport via ABC system, encoded by k141_41_94 and k141_77_112.
- 4 H+ [cytosol] + Sodium [cytosol] + NADH [cytosol] + Ubiquinone-8 [cytosol] -> 3 H+ [periplasm] + Sodium [periplasm] + NAD+ [cytosol] + Ubiquinol-8 [cytosol]. NADH: quinone oxidoreductas, NQR-type, encoded by k141_75_84.
- 2 H+ [extracellular space] + Sodium [cytosol] -> 2 H+ [cytosol] + Sodium [extracellular space]. Sodium proton antiporter (H:NA is 2), encoded by k141_142_25 or k141_59_133.
- H+ [extracellular space] + Nitrate [extracellular space] -> H+ [cytosol] + Nitrate [cytosol]. Nitrate transport in via proton symport, encoded by k141_142_211 or k141_162_48.
- H+ [periplasm] + Octadecanoate (n-C18:0) [periplasm] -> H+ [cytosol] + Octadecanoate (n-C18:0) [cytosol]. Octadecanoate transport via proton symport, encoded by k141_142_93.
- H+ [periplasm] + Octadecenoate (n-C18:1) [periplasm] -> H+ [cytosol] + Octadecenoate (n-C18:1) [cytosol]. Octadecenoate transport via proton symport, encoded by k141_142_93.
- H+ [extracellular space] + L-Phenylalanine [extracellular space] -> H+ [cytosol] + L-Phenylalanine [cytosol]. L phenylalanine reversible transport via proton symport, encoded by k141_26_176 or k141_46_29.
- Pimelate [extracellular space] -> Pimelate [cytosol]. PIMEtr, no gene assigned.
- ATP [cytosol] + H2O [cytosol] + Phosphate [extracellular space] -> ADP [cytosol] + H+ [cytosol] + 2 Phosphate [cytosol]. Phosphate transport via ABC system (EC 3.6.3.27), encoded by k141_76_64 or k141_76_65 or k141_76_66 or k141_86_22 or (k141_70_170 and k141_76_64) or (k141_76_64 and k141_76_65) or (k141_76_64 and k141_76_66) or (k141_76_64 and k141_76_65 and k141_76_66).
- 3 Sodium [extracellular space] + Phosphate [extracellular space] -> 3 Sodium [cytosol] + Phosphate [cytosol]. Phosphate transport in/out via three Na+ symporter, encoded by k141_26_61.
- ATP [cytosol] + H2O [cytosol] + Diphosphate [extracellular space] -> ADP [cytosol] + H+ [cytosol] + Phosphate [cytosol] + Diphosphate [cytosol]. Diphosphate transport in via ABC system, encoded by k141_76_64.
- H+ [extracellular space] + Diphosphate [extracellular space] -> H+ [cytosol] + Diphosphate [cytosol]. Diphosphate transporter,, encoded by k141_86_22.
- ATP [cytosol] + H2O [cytosol] + Proline-histidine-glutamine tripeptide [extracellular space] -> ADP [cytosol] + H+ [cytosol] + Phosphate [cytosol] + Proline-histidine-glutamine tripeptide [cytosol]. Tripeptide Opp3 transport, encoded by k141_162_28 and k141_162_29 and k141_162_30 and k141_162_31 and k141_70_148.
- ATP [cytosol] + H2O [cytosol] + L-Proline [extracellular space] -> ADP [cytosol] + H+ [cytosol] + Phosphate [cytosol] + L-Proline [cytosol]. L-proline transport via ABC system, encoded by k141_155_76 or k141_170_3 or k141_173_14 or k141_173_15 or k141_41_86 or k141_70_171 or (k141_155_75 and k141_155_76) or (k141_43_23 and k141_43_24).
- ATP [cytosol] + H2O [cytosol] + Putrescine [extracellular space] -> ADP [cytosol] + H+ [cytosol] + Phosphate [cytosol] + Putrescine [cytosol]. Putrescine transport via ABC system (EC 3.6.3.31), encoded by k141_168_33 or k141_70_77 or k141_9_26 or (k141_9_26 and k141_9_28 and k141_9_29) or (k141_70_75 and k141_70_76 and k141_9_26 and k141_9_29) or (k141_70_76 and k141_9_26 and k141_9_28 and k141_9_29) or (k141_70_78 and k141_9_26 and k141_9_27 and k141_9_28).
- Agmatine [periplasm] + Putrescine [cytosol] <-> Agmatine [cytosol] + Putrescine [periplasm]. Agmatine/putrescine antiporter (periplasm), encoded by k141_185_103.
- ATP [cytosol] + H2O [cytosol] + L-Rhamnose [extracellular space] -> ADP [cytosol] + H+ [cytosol] + Phosphate [cytosol] + L-Rhamnose [cytosol]. L-rhamnose transport (ATP-dependent), encoded by k141_103_3 and k141_103_4 and k141_162_29.
- Phosphoenolpyruvate [cytosol] + Salicin [extracellular space] -> Pyruvate [cytosol] + Salicin 6-phosphate [cytosol]. Salicin transport via PEP:Pyr PTS, encoded by k141_142_143 or (k141_142_143 and k141_43_56).
- Salicylate [extracellular space] <-> Salicylate [cytosol]. SALCt, no gene assigned.
- ATP [cytosol] + H2O [cytosol] + Serine-glutamine-glycine tripeptide [extracellular space] -> ADP [cytosol] + H+ [cytosol] + Phosphate [cytosol] + Serine-glutamine-glycine tripeptide [cytosol]. Tripeptide transport, encoded by k141_75_81 or (k141_162_28 and k141_162_29 and k141_162_30 and k141_162_31 and k141_70_148).
- ATP [cytosol] + H2O [cytosol] + L-Serine [periplasm] -> ADP [cytosol] + H+ [cytosol] + Phosphate [cytosol] + L-Serine [cytosol]. L-serine transport via ABC system (periplasm), encoded by k141_59_27 and k141_59_28 and k141_59_29 and k141_77_75.
- H+ [extracellular space] + L-Serine [extracellular space] -> H+ [cytosol] + L-Serine [cytosol]. L serine reversible transport via proton symport, encoded by k141_155_108 or k141_26_176 or k141_43_138 or k141_85_31.
- H+ [extracellular space] + Shikimate [extracellular space] -> H+ [cytosol] + Shikimate [cytosol]. SKMt2, encoded by k141_39_7.
- ATP [cytosol] + H2O [cytosol] + Iron bound extracellular staphyloferrin B [extracellular space] -> ADP [cytosol] + Fe2+ [cytosol] + H+ [cytosol] + Phosphate [cytosol] + Staphyloferrin B [cytosol]. Siderophore Mediated Iron Acquisition: Staphyloferrin A transport via ABC, encoded by k141_185_87 and k141_185_89 and k141_86_61.
- Staphyloferrin B [cytosol] -> Staphyloferrin B [extracellular space]. STFRNBt, no gene assigned.
- ATP [cytosol] + H2O [cytosol] + Iron bound extracellular staphyloferrin A [extracellular space] -> ADP [cytosol] + Fe2+ [cytosol] + H+ [cytosol] + Phosphate [cytosol] + Staphyloferrin A [cytosol]. Siderophore Mediated Iron Acquisition: Staphyloferrin B transport via ABC, encoded by k141_130_14 and k141_185_89 and k141_86_62.
- ATP [cytosol] + H2O [cytosol] + Staphyloferrin A [cytosol] -> ADP [cytosol] + H+ [cytosol] + Phosphate [cytosol] + Staphyloferrin A [extracellular space]. Siderophore Mediated Iron Acquisition: Staphyloferrin A export, encoded by k141_185_87 and k141_185_89 and k141_86_61.
- H+ [extracellular space] + Sulfate [extracellular space] -> H+ [cytosol] + Sulfate [cytosol]. Sulfate transport in via proton symport, encoded by k141_69_28.
- ATP [cytosol] + H2O [cytosol] + Spermidine [extracellular space] -> ADP [cytosol] + H+ [cytosol] + Phosphate [cytosol] + Spermidine [cytosol]. Spermidine transport via ABC system (EC 3.6.3.31), encoded by k141_9_26 or k141_9_28 or (k141_9_26 and k141_9_28 and k141_9_29) or (k141_70_75 and k141_70_76 and k141_9_26 and k141_9_29) or (k141_70_76 and k141_9_26 and k141_9_28 and k141_9_29) or (k141_70_78 and k141_9_26 and k141_9_27 and k141_9_28).
- ATP [cytosol] + H2O [cytosol] + Sucrose [periplasm] -> ADP [cytosol] + H+ [cytosol] + Phosphate [cytosol] + Sucrose [cytosol]. Sucrose ABC transporter (periplasm), encoded by k141_121_103 and k141_121_105.
- Phosphoenolpyruvate [cytosol] + Sucrose [extracellular space] -> Pyruvate [cytosol] + Sucrose 6-phosphate [cytosol]. Sucrose transport via PEP:Pyr PTS, encoded by k141_142_143 or k141_26_144 or (k141_142_143 and k141_142_155) or (k141_142_143 and k141_26_144).
- ATP [cytosol] + H2O [cytosol] + Sulfoacetate [extracellular space] -> ADP [cytosol] + H+ [cytosol] + Phosphate [cytosol] + Sulfoacetate [cytosol]. Sulfoacetate transport via ABC system, encoded by k141_41_94 and k141_77_112.
- ATP [cytosol] + H2O [cytosol] + Sulfate [extracellular space] -> ADP [cytosol] + H+ [cytosol] + Phosphate [cytosol] + Sulfate [cytosol]. Sulfate transport via ABC system (EC 3.6.3.25), encoded by k141_142_148 or (k141_142_149 and k141_46_72) or (k141_142_149 and k141_70_216) or (k141_46_72 and k141_70_217) or (k141_70_216 and k141_70_217) or (k141_142_148 and k141_142_149 and k141_142_150 and k141_17_69).
- Sulfur [extracellular space] <-> Sulfur [cytosol]. Sulfur diffusion, spontaneous (no gene).
- Succinate [cytosol] + L-tartrate [extracellular space] <-> Succinate [extracellular space] + L-tartrate [cytosol]. Tartrate/succinate antiporter, encoded by k141_26_70.
- ATP [cytosol] + H2O [cytosol] + Taurine [extracellular space] -> ADP [cytosol] + H+ [cytosol] + Phosphate [cytosol] + Taurine [cytosol]. Taurine transport via ABC system (EC 3.6.3.36), encoded by k141_77_111 or k141_77_112 or k141_77_113 or (k141_41_94 and k141_77_112) or (k141_41_92 and k141_41_94 and k141_41_95).
- H+ [extracellular space] + Thymidine [extracellular space] -> H+ [cytosol] + Thymidine [cytosol]. Thymidine transport in via proton symport, encoded by k141_142_126 or k141_155_113 or k141_155_116.
- ATP [cytosol] + H2O [cytosol] + Thiamin [extracellular space] -> ADP [cytosol] + H+ [cytosol] + Phosphate [cytosol] + Thiamin [cytosol]. Thiamine transport via ABC system, encoded by k141_70_160.
- H+ [extracellular space] + L-Threonine [extracellular space] -> H+ [cytosol] + L-Threonine [cytosol]. L threonine reversible transport via proton symport, encoded by k141_26_176.
- ATP [cytosol] + H2O [cytosol] + Trehalose [extracellular space] -> ADP [cytosol] + H+ [cytosol] + Phosphate [cytosol] + Trehalose [cytosol]. Trehalose  transport via ABC system, encoded by (k141_121_104 and k141_121_106) or (k141_121_106 and k141_59_34).
- Phosphoenolpyruvate [cytosol] + Trehalose [extracellular space] -> Pyruvate [cytosol] + Alpha,alpha'-Trehalose 6-phosphate [cytosol]. Trehalose transport via PEP:Pyr PTS (EC 2.7.1.69), encoded by (k141_142_143 and k141_26_144) or (k141_142_143 and k141_43_56) or (k141_75_95 and k141_9_52).
- H+ [extracellular space] + L-Tryptophan [extracellular space] -> H+ [cytosol] + L-Tryptophan [cytosol]. L tryptophan reversible transport via proton symport, encoded by k141_26_176 or k141_46_29.
- H+ [extracellular space] + Thiosulfate [extracellular space] -> H+ [cytosol] + Thiosulfate [cytosol]. Thiosulfate permease, encoded by k141_30_38.
- ATP [cytosol] + H2O [cytosol] + Thiosulfate [extracellular space] -> ADP [cytosol] + H+ [cytosol] + Phosphate [cytosol] + Thiosulfate [cytosol]. Thiosulfate transport via ABC system (EC 3.6.3.25), encoded by (k141_142_149 and k141_46_72) or (k141_142_149 and k141_70_216) or (k141_46_72 and k141_70_217) or (k141_70_216 and k141_70_217) or (k141_142_148 and k141_142_149 and k141_142_150 and k141_17_69).
- H+ [periplasm] + Tetradecanoate (n-C14:0) [periplasm] -> H+ [cytosol] + Tetradecanoate (n-C14:0) [cytosol]. Tetradecanoate transport via proton symport, encoded by k141_142_94.
- H+ [extracellular space] + Tetracycline [cytosol] -> H+ [cytosol] + Tetracycline [extracellular space]. Tetracyline/H+ Antiport, encoded by k141_9_99.
- H+ [extracellular space] + L-Tyrosine [extracellular space] -> H+ [cytosol] + L-Tyrosine [cytosol]. L tyrosine reversible transport via proton symport, encoded by k141_26_176 or k141_46_29.
- H+ [extracellular space] + Urate [extracellular space] -> H+ [cytosol] + Urate [cytosol]. Urate permease, encoded by k141_139_51.
- H+ [extracellular space] + Uracil [extracellular space] -> H+ [cytosol] + Uracil [cytosol]. Uracil transport in via proton symport, encoded by k141_139_51 or k141_142_216 or k141_184_14 or k141_41_39.
- ATP [cytosol] + H2O [cytosol] + L-Valine [extracellular space] -> ADP [cytosol] + H+ [cytosol] + Phosphate [cytosol] + L-Valine [cytosol]. L-valine transport via ABC system, encoded by k141_173_14 or k141_173_15 or k141_41_86 or k141_70_171 or (k141_59_26 and k141_59_27 and k141_59_28 and k141_59_29).
- H+ [extracellular space] + L-Valine [extracellular space] -> H+ [cytosol] + L-Valine [cytosol]. L valine reversible transport via proton symport, encoded by k141_170_103.
- H+ [extracellular space] + Xanthine [extracellular space] -> H+ [cytosol] + Xanthine [cytosol]. Xanthine transport in via proton symport, encoded by k141_139_46 or k141_139_51 or k141_56_59.
- ATP [cytosol] + H2O [cytosol] + Xylotriose [extracellular space] -> ADP [cytosol] + H+ [cytosol] + Phosphate [cytosol] + Xylotriose [cytosol]. Xylotriose ABC transport, encoded by k141_157_44.
- ATP [cytosol] + H2O [cytosol] + Xylan (4 backbone units, 1 glcur side chain) [extracellular space] -> ADP [cytosol] + H+ [cytosol] + Phosphate [cytosol] + Xylan (4 backbone units, 1 glcur side chain) [cytosol]. Oligo-xylan ABC transport, encoded by k141_157_44 or (k141_103_3 and k141_103_4 and k141_155_131 and k141_157_43 and k141_162_29).
- ATP [cytosol] + H2O [cytosol] + Xylobiose [extracellular space] -> ADP [cytosol] + H+ [cytosol] + Phosphate [cytosol] + Xylobiose [cytosol]. Xylobiose ABC transport, encoded by k141_157_44.
- ATP [cytosol] + H2O [cytosol] + D-Xylose [extracellular space] -> ADP [cytosol] + H+ [cytosol] + Phosphate [cytosol] + D-Xylose [cytosol]. D-xylose transport via ABC system, encoded by k141_157_44 or (k141_76_88 and k141_76_89) or (k141_103_3 and k141_103_4 and k141_155_131 and k141_157_43 and k141_162_29).
- H+ [extracellular space] + D-Xylose [extracellular space] -> H+ [cytosol] + D-Xylose [cytosol]. D-xylose transport in via proton symport, encoded by k141_121_107 or k141_153_28.
- Folate [extracellular space] -> Folate [cytosol]. Facilitated diffusion, no gene assigned.
- R Acetoin [extracellular space] + ATP [cytosol] + H2O [cytosol] -> R Acetoin [cytosol] + ADP [cytosol] + H+ [cytosol] + Phosphate [cytosol]. Acetoin transport via ABC system, encoded by k141_9_36 or (k141_70_187 and k141_9_36).
- R Acetoin [cytosol] + ATP [cytosol] + H2O [cytosol] -> R Acetoin [extracellular space] + ADP [cytosol] + H+ [cytosol] + Phosphate [cytosol]. Acetoin efflux  via ABC system, encoded by k141_70_187 and k141_9_36.
- L-Arginine [extracellular space] + L Ornithine [cytosol] <-> L-Arginine [cytosol] + L Ornithine [extracellular space]. Arginineornithine antiporter, encoded by k141_75_111.
- H+ [extracellular space] + L Ornithine [extracellular space] -> H+ [cytosol] + L Ornithine [cytosol]. Ornithine transport in via proton symport, encoded by k141_75_111.
- Cadmium [cytosol] + H+ [extracellular space] + Potassium [extracellular space] -> Cadmium [extracellular space] + H+ [cytosol] + Potassium [cytosol]. Cadminum transport out via antiport, encoded by k141_111_53.
- Potassium [extracellular space] <-> Potassium [cytosol]. Potassium transport via uniport (facilitated diffusion), encoded by k141_162_24 or k141_58_11.
- Potassium [cytosol] + Sodium [extracellular space] -> Potassium [extracellular space] + Sodium [cytosol]. NAKtr, encoded by k141_170_22.
- ATP [cytosol] + H2O [cytosol] + Potassium [extracellular space] -> ADP [cytosol] + H+ [cytosol] + Potassium [cytosol] + Phosphate [cytosol]. Potassium ABC transporter (EC 3.6.3.10, 3.6.3.12), encoded by k141_185_2 or k141_185_3 or (k141_185_2 and k141_185_3) or (k141_185_2 and k141_185_3 and k141_185_4).
- Potassium [cytosol] + Ammonium [extracellular space] -> Potassium [extracellular space] + Ammonium [cytosol]. Ammonium transport out via K+ antiport, encoded by k141_170_48.
- H+ [extracellular space] + Potassium [extracellular space] + Zinc [cytosol] -> H+ [cytosol] + Potassium [cytosol] + Zinc [extracellular space]. Zinc transport out via antiport, encoded by k141_111_53.
- ATP [cytosol] + H2O [cytosol] + Zinc [extracellular space] -> ADP [cytosol] + H+ [cytosol] + Phosphate [cytosol] + Zinc [cytosol]. Zinc transport via ABC system (EC 3.6.3.5), encoded by k141_137_6 or k141_163_39 or k141_59_14 or (k141_137_4 and k141_163_39) or (k141_163_38 and k141_163_39) or (k141_163_39 and k141_173_65) or (k141_137_4 and k141_163_39 and k141_163_40) or (k141_59_4 and k141_59_5 and k141_59_6 and k141_59_7 and k141_75_199).
- ATP [cytosol] + Choline [extracellular space] + H2O [cytosol] -> ADP [cytosol] + Choline [cytosol] + H+ [cytosol] + Phosphate [cytosol]. Choline transport via ABC system, encoded by k141_155_76 or (k141_155_75 and k141_155_76) or (k141_155_76 and k141_155_77 and k141_43_23).
- ATP [cytosol] + Choline [cytosol] + H2O [cytosol] -> ADP [cytosol] + Choline [extracellular space] + H+ [cytosol] + Phosphate [cytosol]. T00114b, encoded by k141_155_76.
- Co2+ [cytosol] <-> Co2+ [extracellular space]. Cobalt (Co+2) transport via diffusion (extracellular to cytoplasm), encoded by k141_17_66 or k141_85_47.
- ATP [cytosol] + Co2+ [extracellular space] + H2O [cytosol] -> ADP [cytosol] + Co2+ [cytosol] + H+ [cytosol] + Phosphate [cytosol]. Cobalt transport via ABC system, encoded by k141_155_162 or k141_70_160 or k141_75_34 or (k141_59_4 and k141_59_5 and k141_59_6 and k141_59_7 and k141_75_199).
- ATP [cytosol] + Copper [extracellular space] + H2O [cytosol] -> ADP [cytosol] + Copper [cytosol] + H+ [cytosol] + Phosphate [cytosol]. Copper transport via ABC system (EC 3.6.3.4), encoded by k141_170_17.
- ATP [cytosol] + Copper [cytosol] + H2O [cytosol] -> ADP [cytosol] + Copper [extracellular space] + H+ [cytosol] + Phosphate [cytosol]. Copper export via ATPase (EC 3.6.3.4), encoded by k141_170_17.
- L-Lactate [extracellular space] <-> L-Lactate [cytosol]. LACLt2, encoded by k141_56_10.
- H+ [extracellular space] + L-Lactate [cytosol] -> H+ [cytosol] + L-Lactate [extracellular space]. L LACt3, encoded by k141_75_158.
- ATP [cytosol] + H2O [cytosol] + Magnesium [extracellular space] -> ADP [cytosol] + H+ [cytosol] + Magnesium [cytosol] + Phosphate [cytosol]. Magnesium transport via ABC system (EC 3.6.3.2), encoded by k141_26_142.
- Magnesium [cytosol] <-> Magnesium [extracellular space]. Magnesium transport in/out via permease (no H+), encoded by k141_11_12 or k141_17_66 or k141_85_47.
- ATP [cytosol] + H2O [cytosol] + Manganese [extracellular space] -> ADP [cytosol] + H+ [cytosol] + Manganese [cytosol] + Phosphate [cytosol]. Manganese transport via ABC system (EC 3.6.3.35), encoded by k141_121_80 or k141_163_39 or (k141_137_5 and k141_137_6) or (k141_137_4 and k141_137_7 and k141_70_221) or (k141_137_5 and k141_137_7 and k141_163_39).
- ATP [cytosol] + H2O [cytosol] + Manganese [cytosol] -> ADP [cytosol] + H+ [cytosol] + Manganese [extracellular space] + Phosphate [cytosol]. T0034b (EC 3.6.3.35), encoded by k141_163_38.
- H+ [extracellular space] + Manganese [extracellular space] -> H+ [cytosol] + Manganese [cytosol]. Manganese transport in via proton symport, encoded by k141_142_125.
- 2 H+ [extracellular space] + Manganese [cytosol] -> 2 H+ [cytosol] + Manganese [extracellular space]. Mn2t, encoded by k141_142_125.
- ATP [cytosol] + H2O [cytosol] + Molybdate [extracellular space] -> ADP [cytosol] + H+ [cytosol] + Molybdate [cytosol] + Phosphate [cytosol]. Molybdate transport via ABC system (EC 3.6.3.29), encoded by k141_70_216 or k141_70_217 or (k141_142_149 and k141_46_72) or (k141_142_149 and k141_70_216) or (k141_46_72 and k141_70_217) or (k141_70_216 and k141_70_217) or (k141_70_217 and k141_70_218) or (k141_70_217 and k141_75_6) or (k141_70_216 and k141_70_217 and k141_70_218).
- ATP [cytosol] + H2O [cytosol] + Molybdate [cytosol] -> ADP [cytosol] + H+ [cytosol] + Molybdate [extracellular space] + Phosphate [cytosol]. T06232b (EC 3.6.3.29), encoded by k141_70_217 and k141_75_6.
- ATP [cytosol] + H2O [cytosol] + Nickel [extracellular space] -> ADP [cytosol] + H+ [cytosol] + Nickel [cytosol] + Phosphate [cytosol]. Nickel transport via ABC system (EC 3.6.3.24), encoded by k141_130_60 or (k141_155_131 and k141_157_43 and k141_59_5) or (k141_59_4 and k141_59_5 and k141_59_7 and k141_70_146) or (k141_59_4 and k141_59_5 and k141_59_6 and k141_59_7 and k141_75_199).
- Nickel [cytosol] <-> Nickel [extracellular space]. Nickel transport in/out via permease(noH+), encoded by k141_85_47.
- H+ [extracellular space] + Nitrite [extracellular space] -> H+ [cytosol] + Nitrite [cytosol]. Nitrite transport in via proton symport, reversible, encoded by k141_142_211 or k141_162_48 or k141_59_116.
- H+ [extracellular space] + Nitrite [cytosol] -> H+ [cytosol] + Nitrite [extracellular space]. Nitrite transport out via proton antiport, encoded by k141_59_116.
- ATP [cytosol] + H2O [cytosol] + D-Ribose [extracellular space] -> ADP [cytosol] + H+ [cytosol] + Phosphate [cytosol] + D-Ribose [cytosol]. D-ribose transport via ABC system (EC 3.6.3.17), encoded by k141_59_33 or (k141_121_106 and k141_59_34) or (k141_76_88 and k141_76_89) or (k141_103_28 and k141_76_89 and k141_77_73) or (k141_121_106 and k141_59_32 and k141_59_34) or (k141_76_88 and k141_76_89 and k141_76_90) or (k141_76_87 and k141_76_88 and k141_76_89 and k141_76_90).
- ATP [cytosol] + H2O [cytosol] + D-Ribose [cytosol] -> ADP [cytosol] + H+ [cytosol] + Phosphate [cytosol] + D-Ribose [extracellular space]. D ribose transport out via ABC system, encoded by k141_76_87 and k141_76_88 and k141_76_89 and k141_76_90.